729.0 (lanl/friendlyNets): Glycerophospholipid metabolism
Organism: Parahaemophilus parainfluenzae
3 reactions and 3 genes.
The model file names no subsystems; reactions are grouped by the subsystem or pathway that their identifiers have in BiGG, VMH, KEGG or MetaCyc, so a group may be only a fragment of its pathway.

- NADP + Glycerol-3-phosphate ⇌ NADPH + H+ + Glycerone-phosphate in the cytosol. sn-Glycerol-3-phosphate:NADP+ 2-oxidoreductase (EC 1.1.1.94), encoded by WP_128787928.1.
- NAD + Glycerol-3-phosphate ⇌ NADH + H+ + Glycerone-phosphate in the cytosol. sn-Glycerol-3-phosphate:NAD+ 2-oxidoreductase (EC 1.1.1.8, 1.1.1.94), encoded by WP_128787928.1.
- FAD + H+ + Glycerol-3-phosphate ⇌ FADH2 + Glycerone-phosphate in the cytosol. sn-Glycerol-3-phosphate:(acceptor) 2-oxidoreductase (EC 1.1.5.3, 1.1.99.5), encoded by WP_128786804.1 or WP_128786803.1.